43770.575 (emmamglass/PATHGENN): Pentose and glucuronate interconversions
Organism: Corynebacterium striatum
3 reactions and 3 genes.
The model file names no subsystems; reactions are grouped by the subsystem or pathway that their identifiers have in BiGG, VMH, KEGG or MetaCyc, so a group may be only a fragment of its pathway.
Gene identifiers with a prefix, such as bme:BMEII0141, appear to be sequence matches in KEGG and can belong to other species.

reaction | equation | compartment | EC | gene rule | PMID
rxn00196_c: 2,5-dioxopentanoate:NADP+ 5-oxidoreductase | 2,5-Dioxopentanoate + H2O + NADP <=> NADPH + 2-Oxoglutarate + 2 H+ | cytosol | 1.2.1.26, 1.2.1.3 | bme:BMEII0141 | -
rxn01857_c: D-Altronate:NAD+ 3-oxidoreductase | D-Altronate + NAD <=> D-Tagaturonate + NADH + H+ | cytosol | 1.1.1.58 | sbu:SpiBuddy_3010 | -
rxn38117_c: GALU | UTP + Glucose-1-phosphate <=> PPi + UDP-glucose | cytosol | 2.7.7.9 | cstr:CBE89_09350 | -

Genes: bme:BMEII0141, sbu:SpiBuddy_3010, cstr:CBE89_09350